Fatty Acid Metabolism in Citrobacter freundii CFNIH1
Subsystem of EMBL GEMs Citrobacter freundii CFNIH1, a genome-scale metabolic model of Citrobacter freundii CFNIH1. It holds 3 reactions and 4 genes.
The model file names no subsystems; reactions are grouped by the subsystem or pathway that their identifiers have in BiGG, VMH, KEGG or MetaCyc, so a group may be only a fragment of its pathway.

- ATP + 7 CoA + 6 FAD + 6 H2O + 6 NAD+ + Tetradecanoate (n-C14:0) -> 7 Acetyl-CoA + AMP + 6 FADH2 + 6 H+ + 6 NADH + Diphosphate in the cytosol. Fatty acid oxidation (tetradecanoate), encoded by WP_038634438.1 and WP_038634440.1 and WP_038637538.1 and WP_071888143.1.
- ATP + 8 CoA + 7 FAD + 7 H2O + Hexadecanoate (n-C16:0) + 7 NAD+ -> 8 Acetyl-CoA + AMP + 7 FADH2 + 7 H+ + 7 NADH + Diphosphate in the cytosol. Fatty acid oxidation (n-C16:0), encoded by WP_038634438.1 and WP_038634440.1 and WP_038637538.1 and WP_071888143.1.
- ATP + 9 CoA + 8 FAD + 8 H2O + 8 NAD+ + Octadecanoate (n-C18:0) -> 9 Acetyl-CoA + AMP + 8 FADH2 + 8 H+ + 8 NADH + Diphosphate in the cytosol. Fatty acid oxidation (octadecanoate), encoded by WP_038634438.1 and WP_038634440.1 and WP_038637538.1 and WP_071888143.1.

Genes: WP_038634438.1, WP_038634440.1, WP_038637538.1, WP_071888143.1